Biosynthesis of ansamycins in Clostridium botulinum (strain Alaska E43 / Type E3)
Subsystem of Path2Models BMID000000141657, a genome-scale metabolic model of Clostridium botulinum (strain Alaska E43 / Type E3). It holds 1 reaction and 5 genes.
The model assigns no subsystems; reactions are grouped by the KEGG pathway of their KEGG reaction, so a group may be only a fragment of its pathway. Arrows are two-way because the pipeline did not curate directions.

1. sedoheptulose-7-phosphate:D-glyceraldehyde-3-phosphate glycolaldehydetransferase, EC 2.2.1.-, 2.2.1.1
   sedoheptulose 7-phosphate(2-) + 1-deoxy-1-imino-D-erythrose 4-phosphate <=> 3-amino-3-deoxy-D-fructose 6-phosphate + D-ribose 5-phosphate  (intracellular)
   Genes: CLH_1496 or CLH_3106 or CLH_3107 or CLH_3323 or CLH_3324

Genes: CLH_1496, CLH_3106, CLH_3107, CLH_3323, CLH_3324